KBase model GCF_000724625.1: Valine, leucine and isoleucine degradation
Organism: Fimbriimonas ginsengisoli Gsoil 348
16 reactions and 7 genes.
The model file names no subsystems; reactions are grouped by the subsystem or pathway that their identifiers have in BiGG, VMH, KEGG or MetaCyc, so a group may be only a fragment of its pathway.

1. (2S,3S)-3-hydroxy-2-methylbutanoyl-CoA:NAD+ oxidoreductase (rxn02933_c0), EC 1.1.1.178, 1.1.1.35
   NAD + 2-methyl-3-hydroxy-butyryl-CoA ⇌ NADH + H+ + 2-Methylacetoacetyl-CoA  (cytosol)
   Genes: OP10G_RS20920

2. acetyl-CoA:propanoyl-CoA 2-C-acetyltransferase (rxn00676_c0), EC 2.3.1.16, 2.3.1.9
   Acetyl-CoA + Propionyl-CoA ⇌ CoA + 2-Methylacetoacetyl-CoA  (cytosol)
   Genes: OP10G_RS17215

3. 2-methylpropanoyl-CoA:enzyme N6-(dihydrolipoyl)lysine S-(2-methylpropanoyl)transferase (rxn01925_c0), EC 2.3.1.168
   Dihydrolipoamide + Isobutyryl-CoA ⇌ CoA + S-(2-Methylpropionyl)-dihydrolipoamide  (cytosol)
   Genes: OP10G_RS20215

4. rxn07431 (rxn07431_c0), EC 1.2.4.4
   Lipoamide + 2-Methyl-1-hydroxypropyl-TPP ⇌ TPP + S-(2-Methylpropionyl)-dihydrolipoamide  (cytosol)
   Genes: OP10G_RS00065 and OP10G_RS22100

5. rxn07434 (rxn07434_c0), EC 1.2.4.4
   TPP + H+ + 3MOP → CO2 + 2-Methyl-1-hydroxybutyl-TPP  (cytosol)
   Genes: OP10G_RS00065 and OP10G_RS22100

6. rxn07435 (rxn07435_c0), EC 1.2.4.4
   Lipoamide + 2-Methyl-1-hydroxybutyl-TPP ⇌ TPP + S-(2-Methylbutanoyl)-dihydrolipoamide-E  (cytosol)
   Genes: OP10G_RS00065 and OP10G_RS22100

7. rxn07433 (rxn07433_c0), EC 1.2.4.4
   Lipoamide + 3-Methyl-1-hydroxybutyl-TPP ⇌ TPP + S-(3-Methylbutanoyl)-dihydrolipoamide-E  (cytosol)
   Genes: OP10G_RS00065 and OP10G_RS22100

8. rxn07430 (rxn07430_c0), EC 1.2.4.4
   TPP + H+ + 3-Methyl-2-oxobutanoate → CO2 + 2-Methyl-1-hydroxypropyl-TPP  (cytosol)
   Genes: OP10G_RS00065 and OP10G_RS22100

9. rxn07432 (rxn07432_c0), EC 1.2.4.4
   TPP + H+ + 4MOP → CO2 + 3-Methyl-1-hydroxybutyl-TPP  (cytosol)
   Genes: OP10G_RS00065 and OP10G_RS22100

10. 3-methylbutanoyl-CoA:enzyme N6-(dihydrolipoyl)lysine S-(3-methylbutanoyl)transferase (rxn06586_c0), EC 2.3.1.168
   Dihydrolipoamide + Isovaleryl-CoA ⇌ CoA + S-(3-Methylbutanoyl)-dihydrolipoamide-E  (cytosol)
   Genes: OP10G_RS20215

11. (S)-2-methylbutanoyl-CoA:enzyme N6-(dihydrolipoyl)lysine S-(2-methylbutanoyl)transferase (rxn06335_c0), EC 2.3.1.168
   Dihydrolipoamide + 2-Methylbutyryl-CoA ⇌ CoA + S-(2-Methylbutanoyl)-dihydrolipoamide-E  (cytosol)
   Genes: OP10G_RS20215

12. L-Isoleucine:2-oxoglutarate aminotransferase (rxn01575_c0), EC 2.6.1.42
   2-Oxoglutarate + L-Isoleucine ⇌ L-Glutamate + 3MOP  (cytosol)
   Genes: OP10G_RS22965

13. L-Valine:2-oxoglutarate aminotransferase (rxn00903_c0), EC 2.6.1.42, 2.6.1.6
   2-Oxoglutarate + L-Valine ⇌ L-Glutamate + 3-Methyl-2-oxobutanoate  (cytosol)
   Genes: OP10G_RS22965

14. L-Leucine:2-oxoglutarate aminotransferase (rxn00806_c0), EC 2.6.1.42, 2.6.1.6, 2.6.1.67
   2-Oxoglutarate + L-Leucine ⇌ L-Glutamate + 4MOP  (cytosol)
   Genes: OP10G_RS22965

15. (2S,3S)-3-Hydroxy-2-methylbutanoyl-CoA hydro-liase (rxn02934_c0), EC 4.2.1.17
   2-methyl-3-hydroxy-butyryl-CoA ⇌ H2O + Tiglyl-CoA  (cytosol)
   Genes: OP10G_RS20920

16. 3-Methylcrotonoyl-CoA:carbon-dioxide ligase (ADP-forming) (rxn02889_c0), EC 6.4.1.4
   ATP + H2CO3 + Dimethylacryloyl-CoA ⇌ ADP + Phosphate + H+ + 3-Methylglutaconyl-CoA  (cytosol)
   Genes: OP10G_RS19700